A KEGG organism pathway
Organism: Plasmodium falciparum HB3 (Eukaryotes > Protists > Alveolates > Apicomplexans)
The steps and any description are KEGG's general ones. This genome's genes are matched to them by orthology.

Genes:
* PFHG_00204: conserved hypothetical protein [K03657; EC 5.6.2.4]
* PFHG_00925: hypothetical protein similar to single-strand binding protein [K03111]
* PFHG_02190: hypothetical protein [K10858]
* PFHG_01926: hypothetical protein similar to DNA mismatch repair enzyme [K08734]
* PFHG_00892: conserved hypothetical protein [K08737]
* PFHG_05165: hypothetical protein similar to DNA mismatch repair enzyme [K08735]
* PFHG_05295: hypothetical protein [K08735]
* PFHG_02694: hypothetical protein similar to replication factor C subunit 1 [K10754]
* PFHG_02681: replication factor C [K10755]
* PFHG_02135: replication factor c subunit 4 [K10755]
* PFHG_01785: conserved hypothetical protein [K10756]
* PFHG_04842: replication factor C3 [K10756]
* PFHG_02913: hypothetical protein similar to proliferating cell nuclear antigen 2 [K04802]
* PFHG_03284: proliferating cell nuclear antigen [K04802]
* PFHG_03580: hypothetical protein similar to proliferating cell nuclear antigen [K04802]
* PFHG_01281: conserved hypothetical protein [K10746; EC 3.1.-.-]
* PFHG_03411: conserved hypothetical protein [K07466]
* PFHG_02617: DNA polymerase delta catalytic subunit [K02327; EC 2.7.7.7]
* PFHG_01080: conserved hypothetical protein [K02328]
* PFHG_01978: hypothetical protein [K10747; EC 6.5.1.1, 6.5.1.6, 6.5.1.7]

This pathway is Mismatch repair - Plasmodium falciparum HB3.
KEGG pathway pfh03430
Class: Genetic Information Processing > Replication and repair

DNA mismatch repair (MMR) is a highly conserved biological pathway that plays a key role in maintaining genomic stability. MMR corrects DNA mismatches generated during DNA replication, thereby preventing mutations from becoming permanent in dividing cells. MMR also suppresses homologous recombination and was recently shown to play a role in DNA damage signaling. Defects in MMR are associated with genome-wide instability, predisposition to certain types of cancer including HNPCC, resistance to certain chemotherapeutic agents, and abnormalities in meiosis and sterility in mammalian systems. The Escherichia coli MMR pathway has been extensively studied and is well characterized. In E. coli, the mismatch-activated MutS-MutL-ATP complex licenses MutH to incise the nearest unmethylated GATC sequence. UvrD and an exonuclease generate a gap. This gap is filled by pol III and DNA ligase. The GATC sites are then methylated by Dam. Several human MMR proteins have been identified based on their homology to E. coli MMR proteins. These include human homologs of MutS and MutL. Although E. coli MutS and MutL proteins are homodimers, human MutS and MutL homologs are heterodimers. The role of hemimethylated dGATC sites as a signal for strand discrimination is not conserved from E. coli to human. Human MMR is presumed to be nick-directed in vivo, and is thought to discriminate daughter and template strands using a strand-specific nick.
